# Cardiolipin Biosynthesis CL(14:0/18:1(11Z)/18:2(9Z,12Z)/20:3(5Z,8Z,11Z)) (SMP0083149, PW084167)

Organism: Caenorhabditis elegans
Category: Metabolite Pathway / Metabolic

## Description
Cardiolipin (CL) is an important component of the inner mitochondrial membrane where it constitutes about 20% of the total lipid composition. It is essential for the optimal function of numerous enzymes that are involved in mitochondrial energy metabolism (Wikipedia). Cardiolipin biosynthesis occurs mainly in the mitochondria, but there also exists an alternative synthesis route for CDP-diacylglycerol that takes place in the endoplasmic reticulum. This second route may supplement this pathway. All membrane-localized enzymes are coloured dark green in the image. First, dihydroxyacetone phosphate (or glycerone phosphate) from glycolysis is used by the cytosolic enzyme glycerol-3-phosphate dehydrogenase [NAD(+)] to synthesize sn-glycerol 3-phosphate. Second, the mitochondrial outer membrane enzyme glycerol-3-phosphate acyltransferase esterifies an acyl-group to the sn-1 position of sn-glycerol 3-phosphate to form 1-acyl-sn-glycerol 3-phosphate (lysophosphatidic acid or LPA). Third, the enzyme 1-acyl-sn-glycerol-3-phosphate acyltransferase converts LPA into phosphatidic acid (PA or 1,2-diacyl-sn-glycerol 3-phosphate) by esterifying an acyl-group to the sn-2 position of the glycerol backbone. PA is then transferred to the inner mitochondrial membrane to continue cardiolipin synthesis. Fourth, magnesium-dependent phosphatidate cytidylyltransferase catalyzes the conversion of PA into CDP-diacylglycerol. Fifth, CDP-diacylglycerol--glycerol-3-phosphate 3-phosphatidyltransferase synthesizes phosphatidylglycerophosphate (PGP). Sixth, phosphatidylglycerophosphatase and protein-tyrosine phosphatase dephosphorylates PGP to form phosphatidylglycerol (PG). Last, cardiolipin synthase catalyzes the synthesis of cardiolipin by transferring a phosphatidyl group from a second CDP-diacylglycerol to PG.

## Proteins
Probable glycerol-3-phosphate dehydrogenase 2 (gpdh-2, P34517); Probable cardiolipin synthase (CMP-forming) (crls-1, O01916); Uncharacterized protein (F13D11.3, Q19388); CDP-diacylglycerol--glycerol-3-phosphate 3-phosphatidyltransferase (pgs-1, Q9BL79); Phosphatidate cytidylyltransferase (cdgs-1, P53439); Putative 1-acyl-sn-glycerol-3-phosphate acyltransferase acl-1 (acl-1, Q93841); Probable glycerol-3-phosphate acyltransferase, mitochondrial (acl-6, Q22949)

## Metabolites
CDP-DG(14:0/18:1(11Z)); CDP-DG(18:2(9Z,12Z)/20:3(5Z,8Z,11Z)); CL(14:0/18:1(11Z)/18:2(9Z,12Z)/20:3(5Z,8Z,11Z)); Coenzyme A; Cytidine monophosphate; Cytidine triphosphate; Dihydroxyacetone phosphate; Glycerol 3-phosphate; Hydrogen Ion; LPA(14:0/0:0); NAD; NADH; PA(14:0/18:1(11Z)); PG(14:0/18:1(11Z)); PGP(14:0/18:1(11Z)); Phosphate; Pyrophosphate; Tetradecanoyl-CoA; Water; cis-Vaccenoyl-CoA

## Steps
1. NADH + Dihydroxyacetone phosphate + Hydrogen Ion => NAD + Glycerol 3-phosphate; catalysed by Glycerol-3-phosphate dehydrogenase [NAD(+)], cytoplasmic (gpdh-2)
2. Tetradecanoyl-CoA + Glycerol 3-phosphate => Coenzyme A + LPA(14:0/0:0); catalysed by Probable glycerol-3-phosphate acyltransferase, mitochondrial (acl-6)
3. LPA(14:0/0:0) + cis-Vaccenoyl-CoA => Coenzyme A + PA(14:0/18:1(11Z)); catalysed by Putative 1-acyl-sn-glycerol-3-phosphate acyltransferase acl-1 (acl-1)
4. Transport: PA(14:0/18:1(11Z)) [Mitochondrial Outer Membrane] => PA(14:0/18:1(11Z)) [Mitochondrial Inner Membrane]
5. Cytidine triphosphate + PA(14:0/18:1(11Z)) => CDP-DG(14:0/18:1(11Z)) + Pyrophosphate; catalysed by Phosphatidate cytidylyltransferase (cdgs-1); EC 2.7.7.41
6. CDP-DG(14:0/18:1(11Z)) + Glycerol 3-phosphate => Cytidine monophosphate + PGP(14:0/18:1(11Z)); catalysed by CDP-diacylglycerol--glycerol-3-phosphate 3-phosphatidyltransferase (pgs-1); EC 2.7.8.5
7. Water + PGP(14:0/18:1(11Z)) => Phosphate + PG(14:0/18:1(11Z)); catalysed by Uncharacterized protein (F13D11.3)
8. CDP-DG(18:2(9Z,12Z)/20:3(5Z,8Z,11Z)) + PG(14:0/18:1(11Z)) => Cytidine monophosphate + CL(14:0/18:1(11Z)/18:2(9Z,12Z)/20:3(5Z,8Z,11Z)); catalysed by Probable cardiolipin synthase (CMP-forming) (crls-1)

## Linked pathways
Glycolysis via Dihydroxyacetone phosphate

## References
PMID 22409430, PMID 28978773, PMID 26121959, PMID 7906398, PMID 9851916, PMID 24449268